One subsystem of cleanWorkspace (franciscozorrilla/Chalmers-iGEM2018), a genome-scale metabolic model of an organism or community that the file does not name: 8 reactions.

1. HMR_0703, EC 1.2.1.2
   2 H+ + 2 NADPH + palmitoyl-CoA => CoA + hexadecanol + 2 NADP+  (system)

2. HMR_7598, EC 3.1.3.4
   2-acyl-1-alkyl-sn-glycero-3-phosphate + H2O => 1-alkyl-2-acylglycerol + phosphate  (system)

3. HMR_7600, EC 2.7.8.2
   1-alkyl-2-acylglycerol + CDP-choline => 1-radyl-2-acyl-sn-glycero-3-phosphocholine + CMP  (system)

4. HMR_7615, EC 3.1.1.4
   1-radyl-2-acyl-sn-glycero-3-phosphocholine + H2O => 1-organyl-2-lyso-sn-glycero-3-phosphocholine + fatty acid-LD-TG2 pool  (system)

5. HMR_7614, EC 2.3.1.23
   1-organyl-2-lyso-sn-glycero-3-phosphocholine + acyl-CoA-LD-TG2 pool => 1-radyl-2-acyl-sn-glycero-3-phosphocholine + CoA  (system)

6. HMR_7604, EC 2.7.8.1
   1-alkenyl-2-acylglycerol + CDP-ethanolamine <=> CMP + O-1-alk-1-enyl-2-acyl-sn-glycero-3-phosphoethanolamine  (system)

7. HMR_7603, EC 3.1.1.4
   H2O + O-1-alk-1-enyl-2-acyl-sn-glycero-3-phosphoethanolamine => 1-(1-alkenyl)-sn-glycero-3-phosphoethanolamine + fatty acid-LD-TG2 pool  (system)

8. HMR_7602, EC 2.3.1.23
   1-(1-alkenyl)-sn-glycero-3-phosphoethanolamine + acyl-CoA-LD-TG2 pool => CoA + O-1-alk-1-enyl-2-acyl-sn-glycero-3-phosphoethanolamine  (system)

Subsystem: Ether lipid metabolism